Pathway: Cysteine and methionine metabolism - Stenotrophomonas sp. MYb57
KEGG pathway stem00270
Organism: Stenotrophomonas sp. MYb57 (Prokaryotes > Bacteria > other Gammaproteobacteria > Stenotrophomonas)
The steps and any description are KEGG's general ones. This genome's genes are matched to them by orthology.
Class: Metabolism > Amino acid metabolism

[Methionine salvage pathway (module M00034, complete in this genome)]
Step 1: L-Methionine => S-Adenosyl-L-methionine. Orthophosphate + Diphosphate + S-Adenosyl-L-methionine <=> ATP + L-Methionine + H2O (R00177, EC 2.5.1.6). Catalysed by S-adenosylmethionine synthetase: CLM74_03480.
Step 2: S-Adenosyl-L-methionine => S-Adenosylmethioninamine. S-Adenosyl-L-methionine + H+ <=> S-Adenosylmethioninamine + CO2 (R00178, EC 4.1.1.50). Catalysed by S-adenosylmethionine decarboxylase: speD (CLM74_19475).
Step 3: S-Adenosylmethioninamine => 5'-Methylthioadenosine. S-Adenosylmethioninamine + Putrescine <=> 5'-Methylthioadenosine + Spermidine (R01920, EC 2.5.1.16). Catalysed by spermidine synthase: CLM74_19765.
Step 4: 5'-Methylthioadenosine => 5-Methylthio-D-ribose. Reaction R01401. No gene is listed for this step.
Step 5: 5-Methylthio-D-ribose => S-Methyl-5-thio-D-ribose 1-phosphate. Reaction R04143. No gene is listed for this step.
* Alternative to steps 4-5: 5'-Methylthioadenosine => S-Methyl-5-thio-D-ribose 1-phosphate. 5'-Methylthioadenosine + Orthophosphate <=> Adenine + S-Methyl-5-thio-D-ribose 1-phosphate (R01402, EC 2.4.2.28). Catalysed by purine-nucleoside/S-methyl-5'-thioadenosine phosphorylase / adenosine deaminase: CLM74_16765.
Step 6: S-Methyl-5-thio-D-ribose 1-phosphate <=> S-Methyl-5-thio-D-ribulose 1-phosphate (R04420, EC 5.3.1.23). Catalysed by methylthioribose-1-phosphate isomerase: mtnA (CLM74_13710).
Step 7: S-Methyl-5-thio-D-ribulose 1-phosphate => 2,3-Diketo-5-methylthiopentyl-1-phosphate. S-Methyl-5-thio-D-ribulose 1-phosphate <=> 2,3-Diketo-5-methylthiopentyl-1-phosphate + H2O (R07392, EC 4.2.1.109). Catalysed by methylthioribulose-1-phosphate dehydratase: CLM74_10015.
Step 8: 2,3-Diketo-5-methylthiopentyl-1-phosphate => 2-Hydroxy-3-keto-5-methylthiopentenyl-1-phosphate. Reaction R07393. No gene is listed for this step.
Step 9: 2-Hydroxy-3-keto-5-methylthiopentenyl-1-phosphate => 1,2-Dihydroxy-5-(methylthio)pent-1-en-3-one. Reaction R07394. No gene is listed for this step.
* Alternative to steps 8-9: 2,3-Diketo-5-methylthiopentyl-1-phosphate => 1,2-Dihydroxy-5-(methylthio)pent-1-en-3-one. 2,3-Diketo-5-methylthiopentyl-1-phosphate + H2O <=> 1,2-Dihydroxy-5-(methylthio)pent-1-en-3-one + Orthophosphate (R07395, EC 3.1.3.77). Catalysed by enolase-phosphatase E1: mtnC (CLM74_10005).
Step 10: 1,2-Dihydroxy-5-(methylthio)pent-1-en-3-one => 4-Methylthio-2-oxobutanoic acid. 1,2-Dihydroxy-5-(methylthio)pent-1-en-3-one + Oxygen <=> 4-Methylthio-2-oxobutanoic acid + Formate (R07364, EC 1.13.11.54). Catalysed by 1,2-dihydroxy-3-keto-5-methylthiopentene dioxygenase: CLM74_10010.
Step 11: 4-Methylthio-2-oxobutanoic acid => L-Methionine. 4-Methylthio-2-oxobutanoic acid + L-Glutamate <=> L-Methionine + 2-Oxoglutarate (R07396, EC 2.6.1.57). Catalysed by aromatic-amino-acid transaminase: CLM74_00105.

[Methionine degradation (module M00035, complete in this genome)]
Step 1: L-Methionine => S-Adenosyl-L-methionine. Reaction R00177 (CLM74_03480), as in step 1 of module M00034.
Step 2: S-Adenosyl-L-methionine => S-Adenosyl-L-homocysteine. S-Adenosyl-L-methionine + DNA cytosine <=> S-Adenosyl-L-homocysteine + 5-Methylcytosine in DNA (R04858, EC 2.1.1.37). Catalysed by DNA (cytosine-5)-methyltransferase 1: CLM74_02025.
Step 3: S-Adenosyl-L-homocysteine => L-Homocysteine. S-Adenosyl-L-homocysteine + H2O <=> Adenosine + L-Homocysteine (R00192, EC 3.13.2.1). Catalysed by adenosylhomocysteinase: CLM74_03460.
Step 4: L-Serine + L-Homocysteine => L-Cystathionine. L-Serine + L-Homocysteine <=> L-Cystathionine + H2O (R01290, EC 4.2.1.22). Catalysed by cystathionine beta-synthase: CLM74_02635.

[Methionine biosynthesis, aspartate => homoserine => methionine (module M00017, partly present)]
Step 1: L-Aspartate => 4-Phospho-L-aspartate. ATP + L-Aspartate <=> ADP + 4-Phospho-L-aspartate (R00480, EC 2.7.2.4). Catalysed by bifunctional aspartokinase / homoserine dehydrogenase 1: CLM74_09850; bifunctional diaminopimelate decarboxylase / aspartate kinase: lysA (CLM74_05410).
Step 2: 4-Phospho-L-aspartate => L-Aspartate 4-semialdehyde. L-Aspartate 4-semialdehyde + Orthophosphate + NADP+ <=> 4-Phospho-L-aspartate + NADPH + H+ (R02291, EC 1.2.1.11). Catalysed by aspartate-semialdehyde dehydrogenase: CLM74_15130.
Step 3: L-Aspartate 4-semialdehyde <=> L-Homoserine. L-Homoserine + NAD+ <=> L-Aspartate 4-semialdehyde + NADH + H+ (R01773, EC 1.1.1.3). Catalysed by homoserine dehydrogenase: CLM74_16175; bifunctional aspartokinase / homoserine dehydrogenase 1: CLM74_09850. Alternatively: L-Homoserine + NADP+ <=> L-Aspartate 4-semialdehyde + NADPH + H+ (R01775, EC 1.1.1.3). Catalysed by homoserine dehydrogenase: CLM74_16175; bifunctional aspartokinase / homoserine dehydrogenase 1: CLM74_09850.
Step 4: L-Homoserine <=> O-Succinyl-L-homoserine. Succinyl-CoA + L-Homoserine <=> CoA + O-Succinyl-L-homoserine (R01777, EC 2.3.1.46). Catalysed by homoserine O-acetyltransferase/O-succinyltransferase: CLM74_14355, CLM74_16185.
Step 5: O-Succinyl-L-homoserine => L-Cystathionine. O-Succinyl-L-homoserine + L-Cysteine <=> L-Cystathionine + Succinate (R03260, EC 2.5.1.48). Catalysed by cystathionine gamma-synthase: metB (CLM74_16180).
Step 6: From the product of step 3: L-Homoserine => O-Phospho-L-homoserine. ATP + L-Homoserine <=> ADP + O-Phospho-L-homoserine (R01771, EC 2.7.1.39). Catalysed by homoserine kinase: CLM74_09855.
Step 7: O-Phospho-L-homoserine => L-Cystathionine. Reaction R13363. No gene is listed for this step.
Step 8: L-Cystathionine => L-Homocysteine. Reaction R01286. No gene is listed for this step.
Step 9: L-Homocysteine => L-Methionine. 5-Methyltetrahydrofolate + L-Homocysteine <=> Tetrahydrofolate + L-Methionine (R00946, EC 2.1.1.13). Catalysed by 5-methyltetrahydrofolate--homocysteine methyltransferase: CLM74_13880, CLM74_13885. Alternatively: 5-Methyltetrahydropteroyltri-L-glutamate + L-Homocysteine <=> Tetrahydropteroyltri-L-glutamate + L-Methionine (R04405, EC 2.1.1.14). Catalysed by 5-methyltetrahydropteroyltriglutamate--homocysteine methyltransferase: CLM74_11325.

[Further reactions]
* L-Cystathionine <=> L-Cysteine. L-Cystathionine + H2O <=> L-Cysteine + Ammonia + 2-Oxobutanoate (R01001, EC 4.4.1.1). Catalysed by cystathionine gamma-lyase: CLM74_02640.
* O-Acetyl-L-serine + Hydrogen sulfide => L-Cysteine. O-Acetyl-L-serine + Hydrogen sulfide <=> L-Cysteine + Acetate (R00897, EC 2.5.1.47). Catalysed by cysteine synthase: cysK (CLM74_16980).
* Methanethiol => L-Methionine. O-Acetyl-L-homoserine + Methanethiol <=> L-Methionine + Acetate (R00651, EC 2.5.1.49). Catalysed by O-acetylhomoserine (thiol)-lyase: CLM74_16680.
* 5'-Methylthioadenosine => 5'-S-Methyl-5'-thioinosine. 5'-Methylthioadenosine + H2O <=> 5'-S-Methyl-5'-thioinosine + Ammonia (R09660, EC 3.5.4.31). Catalysed by 5-methylthioadenosine/S-adenosylhomocysteine deaminase: CLM74_14530.
* 5'-S-Methyl-5'-thioinosine => S-Methyl-5-thio-D-ribose 1-phosphate. 5'-S-Methyl-5'-thioinosine + Orthophosphate <=> Hypoxanthine + S-Methyl-5-thio-D-ribose 1-phosphate (R09668, EC 2.4.2.44). Catalysed by 5'-methylthioinosine phosphorylase: CLM74_15740.
* 1,2-Dihydroxy-5-(methylthio)pent-1-en-3-one => 3-(Methylthio)propanoate. 1,2-Dihydroxy-5-(methylthio)pent-1-en-3-one + Oxygen <=> 3-(Methylthio)propanoate + Formate + CO (R07363, EC 1.13.11.53). Catalysed by 1,2-dihydroxy-3-keto-5-methylthiopentene dioxygenase: CLM74_10010.
* S-Inosyl-L-homocysteine => S-Adenosyl-L-homocysteine. S-Adenosyl-L-homocysteine + H2O <=> S-Inosyl-L-homocysteine + Ammonia (R00193, EC 3.5.4.28). Catalysed by 5-methylthioadenosine/S-adenosylhomocysteine deaminase: CLM74_14530.
* L-Homoserine => O-Acetyl-L-homoserine. Acetyl-CoA + L-Homoserine <=> CoA + O-Acetyl-L-homoserine (R01776, EC 2.3.1.31). Catalysed by homoserine O-acetyltransferase/O-succinyltransferase: CLM74_14355, CLM74_16185.
* O-Acetyl-L-homoserine => L-Homocysteine. O-Acetyl-L-homoserine + Hydrogen sulfide <=> L-Homocysteine + Acetate (R01287, EC 2.5.1.49). Catalysed by O-acetylhomoserine (thiol)-lyase: CLM74_16680.
* O-Acetyl-L-homoserine => L-Homocysteine. O-Acetyl-L-homoserine + Thiosulfate + Thioredoxin + H+ <=> L-Homocysteine + Sulfite + Thioredoxin disulfide + Acetate (R02026). Catalysed by cystathionine gamma-synthase: metB; O-acetylhomoserine (thiol)-lyase: CLM74_16680.
* O-Acetyl-L-homoserine => L-Cystathionine. O-Acetyl-L-homoserine + L-Cysteine <=> L-Cystathionine + Acetate (R03217, EC 2.5.1.48). Catalysed by cystathionine gamma-synthase: metB.
* O-Succinyl-L-homoserine => 2-Oxobutanoate. O-Succinyl-L-homoserine + H2O <=> 2-Oxobutanoate + Succinate + Ammonia (R00999, EC 2.5.1.48). Catalysed by cystathionine gamma-synthase: metB.
* 2-Oxobutanoate <=> (S)-2-Aminobutanoate. (S)-2-Aminobutanoate + 2-Oxoglutarate <=> 2-Oxobutanoate + L-Glutamate (R10991, EC 2.6.1.42). Catalysed by branched-chain amino acid aminotransferase: CLM74_03835.
* (S)-2-Aminobutanoate => gamma-L-Glutamyl-L-2-aminobutyrate. ATP + L-Glutamate + (S)-2-Aminobutanoate <=> ADP + Orthophosphate + gamma-L-Glutamyl-L-2-aminobutyrate (R10993, EC 6.3.2.2). Catalysed by glutamate---cysteine ligase: CLM74_17875.
* O-Succinyl-L-homoserine => L-Homocysteine. O-Succinyl-L-homoserine + Hydrogen sulfide <=> L-Homocysteine + Succinate (R01288, EC 2.5.1.48). Catalysed by cystathionine gamma-synthase: metB.
* L-Cysteine <=> Pyruvate. L-Cysteine + H2O <=> Hydrogen sulfide + Pyruvate + Ammonia (R00782, EC 4.4.1.1, 4.4.1.28). Catalysed by cystathionine gamma-lyase: CLM74_02640; L-cysteine desulfidase: CLM74_18360.
* Mercaptopyruvate => Pyruvate. Mercaptopyruvate + Thioredoxin <=> Hydrogen sulfide + Pyruvate + Thioredoxin disulfide (R03105, EC 2.8.1.2). Catalysed by thiosulfate/3-mercaptopyruvate sulfurtransferase: CLM74_07515.
* L-Cysteine <=> D-Cysteine (R00903, EC 5.1.1.10). Catalysed by amino-acid racemase: CLM74_14780.
* L-Cystine => Thiocysteine. L-Cystine + H2O <=> Pyruvate + Ammonia + Thiocysteine (R02408, EC 4.4.1.1). Catalysed by cystathionine gamma-lyase: CLM74_02640.
* L-Serine => Dehydroalanine. L-Serine <=> Dehydroalanine + H2O (R00590, EC 4.3.1.17). Catalysed by L-serine dehydratase: CLM74_16165.
* O-Phospho-L-serine <=> 3-Phosphonooxypyruvate. O-Phospho-L-serine + 2-Oxoglutarate <=> 3-Phosphonooxypyruvate + L-Glutamate (R04173, EC 2.6.1.52). Catalysed by phosphoserine aminotransferase: CLM74_13520.
* 3-Phosphonooxypyruvate <=> 3-Phospho-D-glycerate. 3-Phospho-D-glycerate + NAD+ <=> 3-Phosphonooxypyruvate + NADH + H+ (R01513, EC 1.1.1.95). Catalysed by D-3-phosphoglycerate dehydrogenase / 2-oxoglutarate reductase: CLM74_10035.
* O-Phospho-L-serine => L-Cysteine. O-Phospho-L-serine + Hydrogen sulfide <=> L-Cysteine + Orthophosphate (R07274, EC 2.5.1.47). Catalysed by cysteine synthase: cysK.
* L-Methionine S-oxide => L-Methionine. L-Methionine + Thioredoxin disulfide + H2O <=> L-Methionine S-oxide + Thioredoxin (R02025, EC 1.8.4.14). Catalysed by L-methionine (R)-S-oxide reductase: CLM74_02505.
* (2R)-3-Sulfolactate <=> 3-Sulfopyruvate. (2R)-3-Sulfolactate + NAD+ <=> 3-Sulfopyruvate + NADH + H+ (R07136, EC 1.1.1.37). Catalysed by malate dehydrogenase: CLM74_04235.

[Modules complete in this genome]
* Methionine degradation (M00035)
* Methionine salvage pathway (M00034)
* Cysteine biosynthesis, homocysteine + serine => cysteine (M00338)
